Pathway: Sulfur cycle - Bacillus thuringiensis Bt407
KEGG pathway btg01320
Organism: Bacillus thuringiensis Bt407 (Prokaryotes > Bacteria > Bacilli > Bacillus)
Projected from a reference pathway through KEGG orthologs, so not all of it need apply to this organism.
Class: Pathway map

Sulfur is one of the six most common chemical elements CHNOPS that constitute living organisms. This map shows a biogeochemical cycle of sulfur compounds and how different microorganisms are responsible for chemical transformations under different environments including atmospheric, hydrospheric and lithospheric environments. Details of chemical reactions and responsible enzymes are shown in map00920 for Sulfur metabolism. Here chemical transformations are represented by KEGG modules, including sulfur reduction from elemental sulfur to hydrogen sulfide by sulfur-reducing bacteria and archaea, sulfide oxidation from hydrogen sulfide to elemental sulfur by sulfur-oxidizing phototrophs, sulfur oxidataion from thiosulfate to sulfate by sulfur-oxidizing chemotrophs, dissimilatory sulfate reduction by sulfate-reducing bacteria and archaea, and assimilatory sulfate reduction by both prokaryotes and eukaryotes excluding animals.

Assimilatory sulfate reduction, sulfate => H2S (module M00176, partly present)
(1) Sulfate => Adenylyl sulfate. ATP + Sulfate <=> Diphosphate + Adenylyl sulfate (R00529, EC 2.7.7.4). Catalysed by sulfate adenylyltransferase: sat (BTB_c14640).
(2) Adenylyl sulfate => 3'-Phosphoadenylyl sulfate. ATP + Adenylyl sulfate <=> ADP + 3'-Phosphoadenylyl sulfate (R00509, EC 2.7.1.25). Catalysed by adenylylsulfate kinase: BTB_c14650.
(3) 3'-Phosphoadenylyl sulfate => Sulfite. Thioredoxin + 3'-Phosphoadenylyl sulfate <=> Thioredoxin disulfide + Sulfite + Adenosine 3',5'-bisphosphate (R02021, EC 1.8.4.8). Catalysed by phosphoadenosine phosphosulfate reductase: cysH (BTB_c14630).
(4) Sulfite => Hydrogen sulfide. Hydrogen sulfide + 3 NADP+ + 3 H2O <=> Sulfite + 3 NADPH + 3 H+ (R00858, EC 1.8.1.2). Catalysed by sulfite reductase (NADPH) flavoprotein alpha-component: BTB_c49090.

Further reactions
Hydrogen sulfide => L-Cysteine. O-Acetyl-L-serine + Hydrogen sulfide <=> L-Cysteine + Acetate (R00897, EC 2.5.1.47). Catalysed by cysteine synthase: cysK1 (BTB_c00760), ytkP (BTB_c18130), cysK2 (BTB_c30550).

Modules complete in this genome
Cysteine biosynthesis, serine => cysteine (M00021)
